ecModel_batch (SysBioChalmers/EnzymeConstrained_humanModels): N-glycan metabolism (part 2 of 2)
Organism: Homo sapiens
188 reactions and 61 genes.

reaction | equation | compartment | EC | gene rule | PMID
(No2) | 7.5075e-05 prot_Q9UKM7 [extracellular] + pmet_HMR_7314 [Golgi apparatus] => (alpha-D-mannosyl)6-beta-D-mannosyl-diacetylchitobiosyl-L-asparagine (protein) (C) [Golgi apparatus] + mannose [Golgi apparatus] | several | - | MAN1B1 | -
(No3) | 7.5075e-05 prot_O60476 [extracellular] + pmet_HMR_7314 [Golgi apparatus] => (alpha-D-mannosyl)6-beta-D-mannosyl-diacetylchitobiosyl-L-asparagine (protein) (C) [Golgi apparatus] + mannose [Golgi apparatus] | several | - | MAN1A2 | -
(No2) | 7.5075e-05 prot_Q9UKM7 [extracellular] + pmet_HMR_7309 [Golgi apparatus] => (alpha-D-mannosyl)7-beta-D-mannosyl-diacetylchitobiosyl-L-asparagine, isoform C (protein) [Golgi apparatus] + mannose [Golgi apparatus] | several | - | MAN1B1 | -
(No3) | 7.5075e-05 prot_O60476 [extracellular] + pmet_HMR_7309 [Golgi apparatus] => (alpha-D-mannosyl)7-beta-D-mannosyl-diacetylchitobiosyl-L-asparagine, isoform C (protein) [Golgi apparatus] + mannose [Golgi apparatus] | several | - | MAN1A2 | -
(arm) | (alpha-D-mannosyl)7-beta-D-mannosyl-diacetylchitobiosyl-L-asparagine, isoform B (protein) + H2O => pmet_HMR_7311 | Golgi apparatus | - | MAN1A1 or MAN1B1 or MAN1A2 | -
(No1) | 7.5075e-05 prot_P33908 [extracellular] + pmet_HMR_7311 [Golgi apparatus] => (alpha-D-mannosyl)6-beta-D-mannosyl-diacetylchitobiosyl-L-asparagine (protein) (B1) [Golgi apparatus] + mannose [Golgi apparatus] | several | - | MAN1A1 | -
(arm) | (alpha-D-mannosyl)6-beta-D-mannosyl-diacetylchitobiosyl-L-asparagine (protein) (B1) + H2O => pmet_HMR_7316 | Golgi apparatus | - | MAN1A1 or MAN1B1 or MAN1A2 | -
(No1) | 7.5075e-05 prot_P33908 [extracellular] + pmet_HMR_7316 [Golgi apparatus] => (alpha-D-mannosyl)5-beta-D-mannosyl-diacetylchitobiosyl-L-asparagine (protein) (B1) [Golgi apparatus] + mannose [Golgi apparatus] | several | - | MAN1A1 | -
(arm) | (alpha-D-mannosyl)5-beta-D-mannosyl-diacetylchitobiosyl-L-asparagine (protein) (B1) + H2O => pmet_HMR_7321 | Golgi apparatus | - | MAN1A1 or MAN1B1 or MAN1A2 | -
(No1) | 7.5075e-05 prot_P33908 [extracellular] + pmet_HMR_7321 [Golgi apparatus] => (alpha-D-mannosyl)4-beta-D-mannosyl-diacetylchitobiosyl-L-asparagine (protein) [Golgi apparatus] + mannose [Golgi apparatus] | several | - | MAN1A1 | -
(No2) | 7.5075e-05 prot_Q9UKM7 [extracellular] + pmet_HMR_7321 [Golgi apparatus] => (alpha-D-mannosyl)4-beta-D-mannosyl-diacetylchitobiosyl-L-asparagine (protein) [Golgi apparatus] + mannose [Golgi apparatus] | several | - | MAN1B1 | -
(No3) | 7.5075e-05 prot_O60476 [extracellular] + pmet_HMR_7321 [Golgi apparatus] => (alpha-D-mannosyl)4-beta-D-mannosyl-diacetylchitobiosyl-L-asparagine (protein) [Golgi apparatus] + mannose [Golgi apparatus] | several | - | MAN1A2 | -
(No2) | 7.5075e-05 prot_Q9UKM7 [extracellular] + pmet_HMR_7316 [Golgi apparatus] => (alpha-D-mannosyl)5-beta-D-mannosyl-diacetylchitobiosyl-L-asparagine (protein) (B1) [Golgi apparatus] + mannose [Golgi apparatus] | several | - | MAN1B1 | -
(No3) | 7.5075e-05 prot_O60476 [extracellular] + pmet_HMR_7316 [Golgi apparatus] => (alpha-D-mannosyl)5-beta-D-mannosyl-diacetylchitobiosyl-L-asparagine (protein) (B1) [Golgi apparatus] + mannose [Golgi apparatus] | several | - | MAN1A2 | -
(No2) | 7.5075e-05 prot_Q9UKM7 [extracellular] + pmet_HMR_7311 [Golgi apparatus] => (alpha-D-mannosyl)6-beta-D-mannosyl-diacetylchitobiosyl-L-asparagine (protein) (B1) [Golgi apparatus] + mannose [Golgi apparatus] | several | - | MAN1B1 | -
(No3) | 7.5075e-05 prot_O60476 [extracellular] + pmet_HMR_7311 [Golgi apparatus] => (alpha-D-mannosyl)6-beta-D-mannosyl-diacetylchitobiosyl-L-asparagine (protein) (B1) [Golgi apparatus] + mannose [Golgi apparatus] | several | - | MAN1A2 | -
(arm) | (alpha-D-mannosyl)7-beta-D-mannosyl-diacetylchitobiosyl-L-asparagine, isoform B (protein) + H2O => pmet_HMR_7312 | Golgi apparatus | - | MAN1A1 or MAN1B1 or MAN1A2 | -
(No1) | 7.5075e-05 prot_P33908 [extracellular] + pmet_HMR_7312 [Golgi apparatus] => (alpha-D-mannosyl)6-beta-D-mannosyl-diacetylchitobiosyl-L-asparagine (protein) (B2) [Golgi apparatus] + mannose [Golgi apparatus] | several | - | MAN1A1 | -
(arm) | (alpha-D-mannosyl)6-beta-D-mannosyl-diacetylchitobiosyl-L-asparagine (protein) (B2) + H2O => pmet_HMR_7317 | Golgi apparatus | - | MAN1A1 or MAN1B1 or MAN1A2 | -
(No1) | 7.5075e-05 prot_P33908 [extracellular] + pmet_HMR_7317 [Golgi apparatus] => (alpha-D-mannosyl)5-beta-D-mannosyl-diacetylchitobiosyl-L-asparagine (protein) (B1) [Golgi apparatus] + mannose [Golgi apparatus] | several | - | MAN1A1 | -
(No2) | 7.5075e-05 prot_Q9UKM7 [extracellular] + pmet_HMR_7317 [Golgi apparatus] => (alpha-D-mannosyl)5-beta-D-mannosyl-diacetylchitobiosyl-L-asparagine (protein) (B1) [Golgi apparatus] + mannose [Golgi apparatus] | several | - | MAN1B1 | -
(No3) | 7.5075e-05 prot_O60476 [extracellular] + pmet_HMR_7317 [Golgi apparatus] => (alpha-D-mannosyl)5-beta-D-mannosyl-diacetylchitobiosyl-L-asparagine (protein) (B1) [Golgi apparatus] + mannose [Golgi apparatus] | several | - | MAN1A2 | -
(arm) | (alpha-D-mannosyl)6-beta-D-mannosyl-diacetylchitobiosyl-L-asparagine (protein) (B2) + H2O => pmet_HMR_7318 | Golgi apparatus | - | MAN1A1 or MAN1B1 or MAN1A2 | -
(No1) | 7.5075e-05 prot_P33908 [extracellular] + pmet_HMR_7318 [Golgi apparatus] => (alpha-D-mannosyl)5-beta-D-mannosyl-diacetylchitobiosyl-L-asparagine (protein) (B2) [Golgi apparatus] + mannose [Golgi apparatus] | several | - | MAN1A1 | -
(arm) | (alpha-D-mannosyl)5-beta-D-mannosyl-diacetylchitobiosyl-L-asparagine (protein) (B2) + H2O => pmet_HMR_7322 | Golgi apparatus | - | MAN1A1 or MAN1B1 or MAN1A2 | -
(No1) | 7.5075e-05 prot_P33908 [extracellular] + pmet_HMR_7322 [Golgi apparatus] => (alpha-D-mannosyl)4-beta-D-mannosyl-diacetylchitobiosyl-L-asparagine (protein) [Golgi apparatus] + mannose [Golgi apparatus] | several | - | MAN1A1 | -
(No2) | 7.5075e-05 prot_Q9UKM7 [extracellular] + pmet_HMR_7322 [Golgi apparatus] => (alpha-D-mannosyl)4-beta-D-mannosyl-diacetylchitobiosyl-L-asparagine (protein) [Golgi apparatus] + mannose [Golgi apparatus] | several | - | MAN1B1 | -
(No3) | 7.5075e-05 prot_O60476 [extracellular] + pmet_HMR_7322 [Golgi apparatus] => (alpha-D-mannosyl)4-beta-D-mannosyl-diacetylchitobiosyl-L-asparagine (protein) [Golgi apparatus] + mannose [Golgi apparatus] | several | - | MAN1A2 | -
(No2) | 7.5075e-05 prot_Q9UKM7 [extracellular] + pmet_HMR_7318 [Golgi apparatus] => (alpha-D-mannosyl)5-beta-D-mannosyl-diacetylchitobiosyl-L-asparagine (protein) (B2) [Golgi apparatus] + mannose [Golgi apparatus] | several | - | MAN1B1 | -
(No3) | 7.5075e-05 prot_O60476 [extracellular] + pmet_HMR_7318 [Golgi apparatus] => (alpha-D-mannosyl)5-beta-D-mannosyl-diacetylchitobiosyl-L-asparagine (protein) (B2) [Golgi apparatus] + mannose [Golgi apparatus] | several | - | MAN1A2 | -
(No2) | 7.5075e-05 prot_Q9UKM7 [extracellular] + pmet_HMR_7312 [Golgi apparatus] => (alpha-D-mannosyl)6-beta-D-mannosyl-diacetylchitobiosyl-L-asparagine (protein) (B2) [Golgi apparatus] + mannose [Golgi apparatus] | several | - | MAN1B1 | -
(No3) | 7.5075e-05 prot_O60476 [extracellular] + pmet_HMR_7312 [Golgi apparatus] => (alpha-D-mannosyl)6-beta-D-mannosyl-diacetylchitobiosyl-L-asparagine (protein) (B2) [Golgi apparatus] + mannose [Golgi apparatus] | several | - | MAN1A2 | -
(arm) | H2O + PA6 => pmet_HMR_7580 | extracellular | - | FUCA2 or FUCA1 | -
(No1) | pmet_HMR_7580 + 1.6244e-05 prot_Q9BTY2 => 6-deoxy-L-galactose + de-Fuc form of PA6 | extracellular | - | FUCA2 | -
(No2) | pmet_HMR_7580 + 1.6244e-05 prot_P04066 => 6-deoxy-L-galactose + de-Fuc form of PA6 | extracellular | - | FUCA1 | -
(arm) | H2O + PA6 => pmet_HMR_7582 | lysosome | - | FUCA2 or FUCA1 | -
(No1) | 1.6244e-05 prot_Q9BTY2 [extracellular] + pmet_HMR_7582 [lysosome] => 6-deoxy-L-galactose [lysosome] + de-Fuc form of PA6 [lysosome] | several | - | FUCA2 | -
(No1) | de-Fuc form of PA6 [lysosome] + H2O [lysosome] + 1.0684e-06 prot_P20933 [extracellular] => L-asparagine [lysosome] + de-Fuc form of PA6 (wo peptide linkage) [lysosome] | several | - | AGA | -
(No1) | de-Fuc form of PA6 (wo peptide linkage) [lysosome] + H2O [lysosome] + 0.00013175 prot_Q8NFI3 [extracellular] => de-Fuc, GlcNAc removed PA6 (wo peptide linkage) [lysosome] + N-acetylglucosamine [lysosome] | several | - | ENGASE | -
(arm) | de-Fuc, GlcNAc removed PA6 (wo peptide linkage) + 2 H2O => pmet_HMR_7576 | lysosome | - | CTSA or NEU3 or GLB1 or NEU1 | -
(No1) | pmet_HMR_7576 [lysosome] + 1.5632e-07 prot_P10619 [extracellular] => l2n2m2mn [lysosome] + 2 N-acetylneuraminate [lysosome] | several | - | CTSA | -
(No1) | 2 H2O [lysosome] + l2n2m2mn [lysosome] + 1.5632e-07 prot_P16278 [extracellular] + 1.5632e-07 prot_P10619 [extracellular] + 1.5632e-07 prot_Q99519 [extracellular] + 1.5632e-07 prot_P34059 [extracellular] => 2 galactose [lysosome] + n2m2mn [lysosome] | several | - | CTSA and GALNS and GLB1 and NEU1 | -
(arm) | 2 H2O + n2m2mn => pmet_HMR_7578 | lysosome | - | HEXB or HEXD or HEXA | -
(No1) | 2.0032e-07 prot_P07686 [extracellular] + pmet_HMR_7578 [lysosome] => (alpha-D-mannosyl)2-beta-D-mannosyl-N-acetylglucosamine [lysosome] + 2 N-acetylglucosamine [lysosome] | several | - | HEXB | -
(arm) | (alpha-D-mannosyl)2-beta-D-mannosyl-N-acetylglucosamine + 2 H2O => pmet_HMR_7428 | lysosome | - | MAN2B2 or MAN2B1 or MAN2C1 | -
(No1) | pmet_HMR_7428 [lysosome] + 1.294e-05 prot_Q9Y2E5 [extracellular] => beta-1,4-mannose-N-acetylglucosamine [lysosome] + 2 mannose [lysosome] | several | - | MAN2B2 | -
(No1) | beta-1,4-mannose-N-acetylglucosamine [lysosome] + H2O [lysosome] + 5.9186e-06 prot_O00462 [extracellular] => mannose [lysosome] + N-acetylglucosamine [lysosome] | several | - | MANBA | -
(No2) | pmet_HMR_7428 [lysosome] + 1.294e-05 prot_O00754 [extracellular] => beta-1,4-mannose-N-acetylglucosamine [lysosome] + 2 mannose [lysosome] | several | - | MAN2B1 | -
(No3) | pmet_HMR_7428 [lysosome] + 1.294e-05 prot_Q9NTJ4 [extracellular] => beta-1,4-mannose-N-acetylglucosamine [lysosome] + 2 mannose [lysosome] | several | - | MAN2C1 | -
(No2) | 2.0032e-07 prot_Q8WVB3 [extracellular] + pmet_HMR_7578 [lysosome] => (alpha-D-mannosyl)2-beta-D-mannosyl-N-acetylglucosamine [lysosome] + 2 N-acetylglucosamine [lysosome] | several | - | HEXD | -
(No3) | 2.0032e-07 prot_P06865 [extracellular] + pmet_HMR_7578 [lysosome] => (alpha-D-mannosyl)2-beta-D-mannosyl-N-acetylglucosamine [lysosome] + 2 N-acetylglucosamine [lysosome] | several | - | HEXA | -
(No2) | pmet_HMR_7576 [lysosome] + 1.2077e-05 prot_Q9UQ49 [extracellular] => l2n2m2mn [lysosome] + 2 N-acetylneuraminate [lysosome] | several | - | NEU3 | -
(No3) | 1.9069e-06 prot_P16278 [extracellular] + pmet_HMR_7576 [lysosome] => l2n2m2mn [lysosome] + 2 N-acetylneuraminate [lysosome] | several | - | GLB1 | -
(No4) | pmet_HMR_7576 [lysosome] + 1.2077e-05 prot_Q99519 [extracellular] => l2n2m2mn [lysosome] + 2 N-acetylneuraminate [lysosome] | several | - | NEU1 | -
(No2) | 1.6244e-05 prot_P04066 [extracellular] + pmet_HMR_7582 [lysosome] => 6-deoxy-L-galactose [lysosome] + de-Fuc form of PA6 [lysosome] | several | - | FUCA1 | -
(No1) | H2O [lysosome] + n2m2nmasn [lysosome] + 1.0684e-06 prot_P20933 [extracellular] => L-asparagine [lysosome] + n2m2nm [lysosome] | several | - | AGA | -
(No1) | H2O [lysosome] + n2m2nm [lysosome] + 0.00013175 prot_Q8NFI3 [extracellular] => n2m2nmn [lysosome] + N-acetylglucosamine [lysosome] | several | - | ENGASE | -
(arm) | 3 H2O + n2m2nmn => pmet_HMR_7587 | lysosome | - | HEXB or HEXD or HEXA | -
(No1) | 2.0032e-07 prot_P07686 [extracellular] + pmet_HMR_7587 [lysosome] => (alpha-D-mannosyl)2-beta-D-mannosyl-N-acetylglucosamine [lysosome] + 3 N-acetylglucosamine [lysosome] | several | - | HEXB | -
(No2) | 2.0032e-07 prot_Q8WVB3 [extracellular] + pmet_HMR_7587 [lysosome] => (alpha-D-mannosyl)2-beta-D-mannosyl-N-acetylglucosamine [lysosome] + 3 N-acetylglucosamine [lysosome] | several | - | HEXD | -
(No3) | 2.0032e-07 prot_P06865 [extracellular] + pmet_HMR_7587 [lysosome] => (alpha-D-mannosyl)2-beta-D-mannosyl-N-acetylglucosamine [lysosome] + 3 N-acetylglucosamine [lysosome] | several | - | HEXA | -
HMR 7255 | dehydrodolichol-diphosphate => dolichyl-diphosphate | cytosol | - | - | -
(No1) | dolichyl-diphosphate [cytosol] + H2O [cytosol] + 1.1574e-06 prot_Q86YN1 [extracellular] => dolichyl-phosphate [cytosol] + Pi [cytosol] | several | - | DOLPP1 | -
Dolichyl-Diphosphooligosaccharide:Protein-L-Asparagine Oligopolysaccharidotransferase (Uterus) | L-asparagine + 0.1 (Alpha-D-Glucosyl)3-(Alpha-D-Mannosyl)8-Beta-D-Mannosyl-Diacetylchitobiosyldiphosphodolichol, Human Uterine Homolog => (alpha-D-Glucosyl)3-(alpha-D-mannosyl)8-beta-D-mannosyl-diacetylchitobiosyl-L-asparagine (protein) + H+ + 0.1 Dolichol Diphosphate, Human Uterine Homolog | endoplasmic reticulum | 2.4.1.119 | RPN2 and DAD1 and RPN1 and DDOST | -
Dolichyl-Diphosphate Phosphohydrolase, Human (Uterus) (No1) | H2O [endoplasmic reticulum] + 0.1 Dolichol Diphosphate, Human Uterine Homolog [endoplasmic reticulum] + 1.1574e-06 prot_Q86YN1 [extracellular] => H+ [endoplasmic reticulum] + Pi [endoplasmic reticulum] + 0.1 Dolichyl Phosphate [endoplasmic reticulum] | several | - | DOLPP1 | -
Dolichyl-Phosphate-Glucose-Glycolipid Alpha-Glucosyltransferase (Uterus) (No1) | H2O [endoplasmic reticulum] + 0.1 Dolichyl Phosphate [endoplasmic reticulum] + 5.0875e-08 prot_Q5BKT4 [extracellular] => Pi [endoplasmic reticulum] + 0.1 Dolichol, Human Uterine Homolog [endoplasmic reticulum] | several | - | ALG10 | -
Dolichol Diffusion, Human (Uterus) | 0.1 Dolichol, Human Uterine Homolog [endoplasmic reticulum] => 0.1 Dolichol, Human Uterine Homolog [cytosol] | several | 3.6.1.43 | - | -
Dolichol Kinase, Human (Uterus) | CTP + 0.1 Dolichol, Human Uterine Homolog => CDP + H+ + 0.1 Dolichyl Phosphate | cytosol | 2.7.1.108 | - | -
Dolichyl-Phosphate-Mannose-Glycolipid Alpha-Mannosyltransferase (Uterus) (No1) | GDP-mannose [cytosol] + 0.1 Dolichyl Phosphate [cytosol] + 95.7854 prot_Q9BV10 [extracellular] => GDP [cytosol] + 0.1 Dolichyl Phosphate D-Mannose, Human Uterine Homolog [cytosol] | several | - | ALG12 | -
Dolichol-Phosphate Mannose Flippase (Uterus) | 0.1 Dolichyl Phosphate D-Mannose, Human Uterine Homolog [cytosol] => 0.1 Dolichyl Phosphate D-Mannose, Human Uterine Homolog [endoplasmic reticulum] | several | 3.1.4.48 | - | -
Dolichol-Phosphate Phosphohydrolase, Human (Uterus) | 0.1 Dolichyl Phosphate D-Mannose, Human Uterine Homolog + 0.1 (Alpha-D-Mannosyl)4-Beta-D-Mannosyl-Diacetylchitobiosyldiphosphodolichol, Human Uterine Homolog => H+ + 0.1 Dolichyl Phosphate + 0.1 (Alpha-D-Mannosyl)5-Beta-D-Mannosyl-Diacetylchitobiosyldiphosphodolichol, Human Uterine Homolog | endoplasmic reticulum | 3.1.3.51 | - | -
Dolichyl-Phosphate D-Mannosyltransferase (Uterus) (No1) | 0.1 Dolichyl Phosphate D-Mannose, Human Uterine Homolog [endoplasmic reticulum] + 0.1 (Alpha-D-Mannosyl)5-Beta-D-Mannosyl-Diacetylchitobiosyldiphosphodolichol, Human Uterine Homolog [endoplasmic reticulum] + 95.7854 prot_O60762 [extracellular] + 95.7854 prot_O94777 [extracellular] + 95.7854 prot_Q9P2X0 [extracellular] => H+ [endoplasmic reticulum] + 0.1 Dolichyl Phosphate [endoplasmic reticulum] + 0.1 (Alpha-D-Mannosyl)6-Beta-D-Mannosyl-Diacetylchitobiosyldiphosphodolichol, Human Uterine Homolog [endoplasmic reticulum] | several | - | DPM1 and DPM2 and DPM3 | -
Dolichyl-Phosphate-Mannose-Glycolipid Alpha-Mannosyltransferase (Uterus) (No1) | 0.1 Dolichyl Phosphate D-Mannose, Human Uterine Homolog [endoplasmic reticulum] + 0.1 (Alpha-D-Mannosyl)6-Beta-D-Mannosyl-Diacetylchitobiosyldiphosphodolichol, Human Uterine Homolog [endoplasmic reticulum] + 5.0875e-08 prot_Q92685 [extracellular] => H+ [endoplasmic reticulum] + 0.1 Dolichyl Phosphate [endoplasmic reticulum] + 0.1 (Alpha-D-Mannosyl)7-Beta-D-Mannosyl-Diacetylchitobiosyldiphosphodolichol, Human Uterine Homolog [endoplasmic reticulum] | several | - | ALG3 | -
Dolichyl-Phosphate-Mannose-Glycolipid Alpha-Mannosyltransferase (Uterus) | 0.1 Dolichyl Phosphate D-Mannose, Human Uterine Homolog + 0.1 (Alpha-D-Mannosyl)7-Beta-D-Mannosyl-Diacetylchitobiosyldiphosphodolichol, Human Uterine Homolog => H+ + 0.1 Dolichyl Phosphate + 0.1 (Alpha-D-Mannosyl)8-Beta-D-Mannosyl-Diacetylchitobiosyldiphosphodolichol, Human Uterine Homolog | endoplasmic reticulum | 2.4.1.130 | - | -
Dolichol Phosphate Flippase (Uterus) | 0.1 Dolichyl Beta-D-Glucosyl Phosphate, Human Uterine Homolog + 0.1 (Alpha-D-Mannosyl)8-Beta-D-Mannosyl-Diacetylchitobiosyldiphosphodolichol, Human Uterine Homolog => H+ + 0.1 Dolichyl Phosphate + 0.1 Alpha-D-Glucosyl-(Alpha-D-Mannosyl)8-Beta-D-Mannosyl-Diacetylchitobiosyldiphosphodolichol, Human Uterine Homolog | endoplasmic reticulum | - | - | -
Dolichyl-Phosphate-Glucose-Glycolipid Alpha-Glucosyltransferase (Uterus) (No1) | 0.1 Dolichyl Beta-D-Glucosyl Phosphate, Human Uterine Homolog [endoplasmic reticulum] + 0.1 Alpha-D-Glucosyl-(Alpha-D-Mannosyl)8-Beta-D-Mannosyl-Diacetylchitobiosyldiphosphodolichol, Human Uterine Homolog [endoplasmic reticulum] + 5.0875e-08 prot_Q9Y672 [extracellular] => H+ [endoplasmic reticulum] + 0.1 Dolichyl Phosphate [endoplasmic reticulum] + 0.1 (Alpha-D-Glucosyl)2-(Alpha-D-Mannosyl)8-Beta-D-Mannosyl-Diacetylchitobiosyldiphosphodolichol, Human Uterine Homolog [endoplasmic reticulum] | several | - | ALG6 | -
Dolichyl-Phosphate-Glucose-Glycolipid Alpha-Glucosyltransferase (Uterus) (No1) | 0.1 Dolichyl Beta-D-Glucosyl Phosphate, Human Uterine Homolog [endoplasmic reticulum] + 0.1 (Alpha-D-Glucosyl)2-(Alpha-D-Mannosyl)8-Beta-D-Mannosyl-Diacetylchitobiosyldiphosphodolichol, Human Uterine Homolog [endoplasmic reticulum] + 5.0875e-08 prot_Q9BVK2 [extracellular] => H+ [endoplasmic reticulum] + 0.1 Dolichyl Phosphate [endoplasmic reticulum] + 0.1 (Alpha-D-Glucosyl)3-(Alpha-D-Mannosyl)8-Beta-D-Mannosyl-Diacetylchitobiosyldiphosphodolichol, Human Uterine Homolog [endoplasmic reticulum] | several | - | ALG8 | -
UDP-GlcNac:Dolichol-Phosphate GlcNac Phosphotransferase (Uterus) (No1) | UDP-N-acetylglucosamine [cytosol] + 0.1 Dolichyl Phosphate [cytosol] + 0.00017921 prot_Q9H3H5 [extracellular] => UMP [cytosol] + 0.1 N-Acetyl-D-Glucosaminyldiphosphodolichol, Human Uterine Homolog [cytosol] | several | - | DPAGT1 | -
UDP-GlcNac:N-Acetyl-D-Glucosaminyl Diphosphodolichol N-Acetyl-D-Glucosaminyltransferase (Uterus) | UDP-N-acetylglucosamine + 0.1 N-Acetyl-D-Glucosaminyldiphosphodolichol, Human Uterine Homolog => H+ + UDP + 0.1 N,N-Diacetylchitobiosyldiphosphodolichol, Human Uterine Homolog | cytosol | 2.4.1.141 | - | -
GDPmannose:Chitobiosyldiphosphodolichol Beta-D-Mannosyltransferase (Uterus) (No1) | GDP-mannose [cytosol] + 0.1 N,N-Diacetylchitobiosyldiphosphodolichol, Human Uterine Homolog [cytosol] + 95.7854 prot_Q9BT22 [extracellular] => GDP [cytosol] + H+ [cytosol] + 0.1 Beta-D-Mannosyldiacetylchitobiosyldiphosphodolichol, Human Uterine Homolog [cytosol] | several | - | ALG1 | -
Glycolipid 1, 3-Alpha-D-Mannosyltransferase (Uterus) (No1) | GDP-mannose [cytosol] + 0.1 Beta-D-Mannosyldiacetylchitobiosyldiphosphodolichol, Human Uterine Homolog [cytosol] + 95.7854 prot_Q9H553 [extracellular] => GDP [cytosol] + H+ [cytosol] + 0.1 Alpha-D-Mannosyl-Beta-D-Mannosyl-Diacylchitobiosyldiphosphodolichol, Human Uterine Homolog [cytosol] | several | - | ALG2 | -
Glycolipid 1, 6-Alpha-D-Mannosyltransferase (Uterus) | GDP-mannose + 0.1 Alpha-D-Mannosyl-Beta-D-Mannosyl-Diacylchitobiosyldiphosphodolichol, Human Uterine Homolog => GDP + H+ + 0.1 (Alpha-D-Mannosyl)2-Beta-D-Mannosyl-Diacetylchitobiosyldiphosphodolichol, Human Uterine Homolog | cytosol | 2.4.1.38 | - | -
Glycolipid 1, 2-Alpha-D-Mannosyltransferase (Uterus) | GDP-mannose + 0.1 (Alpha-D-Mannosyl)2-Beta-D-Mannosyl-Diacetylchitobiosyldiphosphodolichol, Human Uterine Homolog => GDP + H+ + 0.1 (Alpha-D-Mannosyl)3-Beta-D-Mannosyl-Diacetylchitodiphosphodolichol, Human Uterine Homolog | cytosol | 2.4.1.131 | - | -
Glycolipid 1, 2-Alpha-D-Mannosyltransferase (Uterus) | GDP-mannose + 0.1 (Alpha-D-Mannosyl)3-Beta-D-Mannosyl-Diacetylchitodiphosphodolichol, Human Uterine Homolog => GDP + H+ + 0.1 (Alpha-D-Mannosyl)4-Beta-D-Mannosyl-Diacetylchitobiosyldiphosphodolichol, Human Uterine Homolog | cytosol | 2.4.1.131 | - | -
Transport of (Alpha-D-Mannosyl)4-Beta-D-Mannosyl-Diacetylchitobiosyldiphosphodolichol Flippase | (Alpha-D-Mannosyl)4-Beta-D-Mannosyl-Diacetylchitobiosyldiphosphodolichol, Human Uterine Homolog [cytosol] => (Alpha-D-Mannosyl)4-Beta-D-Mannosyl-Diacetylchitobiosyldiphosphodolichol, Human Uterine Homolog [endoplasmic reticulum] | several | - | - | -
UDPglucose:Dolichyl-Phosphate Beta-D-Glucosyltransferase (Uterus) (No1) | UDP-glucose [cytosol] + 0.1 Dolichyl Phosphate [cytosol] + 3.858e-06 prot_Q9Y673 [extracellular] => UDP [cytosol] + 0.1 Dolichyl Beta-D-Glucosyl Phosphate, Human Uterine Homolog [cytosol] | several | - | ALG5 | -
Dolichyl Beta-D-Glucosyl Phosphate Flippase (Uterus) | 0.1 Dolichyl Beta-D-Glucosyl Phosphate, Human Uterine Homolog [cytosol] => 0.1 Dolichyl Beta-D-Glucosyl Phosphate, Human Uterine Homolog [endoplasmic reticulum] | several | - | - | -
Dolichol Diffusion, Human (Uterus) (reversible) | 0.1 Dolichol, Human Uterine Homolog [cytosol] => 0.1 Dolichol, Human Uterine Homolog [endoplasmic reticulum] | several | 3.6.1.43 | - | -
(arm) | PPi + trans,trans,cis-geranyl-geranyl-pp => pmet_HMR_1532 | cytosol | - | GGPS1 or FDPS | -
(No1) | pmet_HMR_1532 [cytosol] + 2.8935e-08 prot_O95749 [extracellular] => dimethylallyl-PP [cytosol] + farnesyl-PP [cytosol] | several | - | GGPS1 | -
(reversible) (arm) | dimethylallyl-PP + farnesyl-PP => pmet_HMR_1532_REV | cytosol | - | GGPS1 or FDPS | -
(reversible) (No1) | 2.8935e-08 prot_O95749 [extracellular] + pmet_HMR_1532_REV [cytosol] => PPi [cytosol] + trans,trans,cis-geranyl-geranyl-pp [cytosol] | several | - | GGPS1 | -
(No1) | isopentenyl-pPP [cytosol] + 17.6 trans,trans,cis-geranyl-geranyl-pp [cytosol] + 2.8935e-08 prot_Q86SQ9 [extracellular] => 0.1 dehydrodolichol-diphosphate [cytosol] + 17.6 PPi [cytosol] | several | - | DHDDS | -
(reversible) (No2) | 0.00024428 prot_P14324 [extracellular] + pmet_HMR_1532_REV [cytosol] => PPi [cytosol] + trans,trans,cis-geranyl-geranyl-pp [cytosol] | several | - | FDPS | -
(No2) | pmet_HMR_1532 [cytosol] + 0.00024428 prot_P14324 [extracellular] => dimethylallyl-PP [cytosol] + farnesyl-PP [cytosol] | several | - | FDPS | -